Porphyrin and chlorophyll metabolism in Xanthomonas campestris pv. campestris str. ATCC 33913
Subsystem of Xanthomonas_campestris_pv._campestris_str._ATCC_33913_SEED_model (yw595/SEED), a genome-scale metabolic model of Xanthomonas campestris pv. campestris str. ATCC 33913. It holds 29 reactions and 25 genes.
The model file names no subsystems; reactions are grouped by the subsystem or pathway that their identifiers have in BiGG, VMH, KEGG or MetaCyc, so a group may be only a fragment of its pathway.

reaction | equation | compartment | EC | gene rule | PMID
rxn02056: S-Adenosyl-L-methionine:uroporphyrin-III C-methyltransferase | 2 H+ + Siroheme <=> Sirohydrochlorin + Fe2+ | cytosol | 4.99.1.4 | (peg.3398) or (peg.2139) | -
rxn02774: S-Adenosyl-L-methionine:uroporphyrin-III C-methyltransferase | NAD + Precorrin 2 <=> NADH + H+ + Sirohydrochlorin | cytosol | 1.3.1.76 | (peg.3398) or (peg.2139) or (peg.3398) or (peg.2147) | -
rxn00056: Fe(II):oxygen oxidoreductase | O2 + 4 H+ + 4 Fe2+ <=> 2 H2O + 4 fe3 | cytosol | 1.16.3.1 | peg.3151 | -
rxn00224: Protoporphyrin ferro-lyase | Protoporphyrin + Fe2+ <=> Heme + 2 H+ | cytosol | 4.99.1.1 | peg.4389 | -
rxn08707: Heme O synthase | H2O + Heme + Farnesyldiphosphate <=> PPi + hemeO | cytosol | 2.5.1.- | peg.4096 | -
rxn06979 | 2 H2O + 2 ATP + 2 L-Glutamine + Cobyrinate <=> 2 ADP + 2 Phosphate + 2 L-Glutamate + 2 H+ + Cob(II)yrinate diamide | cytosol | 6.3.1.- | peg.3271 | -
rxn06937: L-Glutamate:tRNA(Glu) ligase (AMP-forming) | ATP + L-Glutamate + H+ + tRNA-Glu => PPi + AMP + L-Glutamyl-tRNA-Glu | cytosol | 6.1.1.24 | peg.2863 | -
rxn06591: L-glutamate-semialdehyde: NADP+ | NADPH + H+ + L-Glutamyl-tRNA-Glu <=> NADP + L-Glutamate1-semialdehyde + tRNA-Glu | cytosol | 1.2.1.70 | peg.944 | -
rxn01629: (S)-4-Amino-5-oxopentanoate 4,5-aminomutase | 5-Aminolevulinate <=> L-Glutamate1-semialdehyde | cytosol | 5.4.3.8 | peg.3497 | -
rxn03540: adenosylcobyric acid synthase (glutamine-hydrolysing) | 4 H2O + 4 ATP + 4 L-Glutamine + Adenosyl cobyrinate diamide <=> 4 ADP + 4 Phosphate + 4 L-Glutamate + 4 H+ + Adenosylcobyric acid | cytosol | 6.3.5.10 | peg.3269 | -
rxn05054: adenosylcobyric acid:(R)-1-aminopropan-2-ol ligase (ADP-forming) | ATP + 1-Aminopropan-2-ol + Adenosylcobyric acid <=> ADP + Phosphate + H+ + Adenosyl cobinamide | cytosol | 6.3.1.10 | peg.3270 | -
rxn03536: Adenosyl cobinamide kinase | ATP + Adenosyl cobinamide <=> ADP + H+ + Adenosyl cobinamide phosphate | cytosol | 2.7.1.156 | peg.3268 | -
rxn04384: adenosylcobyric acid:(R)-1-aminopropan-2-yl phosphate ligase | ATP + (R)-1-Aminopropan-2-yl phosphate + Adenosylcobyric acid <=> ADP + Phosphate + 2 H+ + Adenosyl cobinamide phosphate | cytosol | 6.3.1.10 | peg.3270 | -
rxn04413 | GTP + Adenosyl cobinamide <=> GDP + H+ + Adenosyl cobinamide phosphate | cytosol | 2.7.1.156 | peg.3268 | -
rxn03537: Adenosyl cobinamide phosphate guanyltransferase | GTP + H+ + Adenosyl cobinamide phosphate <=> PPi + Adenosylcobinamide-GDP | cytosol | 2.7.7.62 | peg.3268 | -
rxn03538: Adenosylcobalamin 5'-phosphate synthase | alpha-Ribazole + Adenosylcobinamide-GDP <=> GMP + Calomide | cytosol | 2.7.8.26 | peg.3265 | -
rxn08194: cob(I)alamin adenosyltransferase | ATP + Cbl <=> Calomide + Triphosphate | cytosol | 2.5.1.17 | (peg.866) or (peg.3272) or (peg.3230) | -
rxn05029: ATP:cobinamide Cobeta-adenosyltransferase | ATP + Cobinamide <=> Triphosphate + Adenosyl cobinamide | cytosol | 2.5.1.17 | (peg.866) or (peg.3272) or (peg.3230) | -
rxn03535: ATP:cob(I)yrinic acid-a,c-diamide Cobeta-adenosyltransferase | ATP + Cob(I)yrinate diamide <=> Triphosphate + Adenosyl cobyrinate diamide | cytosol | 2.5.1.17 | (peg.866) or (peg.3272) or (peg.3230) | -
rxn02897: Nicotinate-nucleotide:dimethylbenzimidazole | Nicotinate ribonucleotide + Dimethylbenzimidazole <=> H+ + Niacin + alpha-Ribazole 5'-phosphate | cytosol | 2.4.2.21 | peg.3267 | -
rxn03150: alpha-ribazole 5-phosphate phosphatase | H2O + alpha-Ribazole 5'-phosphate => Phosphate + H+ + alpha-Ribazole | cytosol | 3.1.3.73 | peg.3266 | -
rxn00029: 5-Aminolevulinate hydro-lyase(adding 5-aminolevulinate and | 2 5-Aminolevulinate => 2 H2O + H+ + Porphobilinogen | cytosol | 4.2.1.24 | peg.4235 | -
rxn00060: Porphobilinogen ammonia-lyase (polymerizing) | H2O + 4 Porphobilinogen => 4 NH3 + Hydroxymethylbilane | cytosol | 4.3.1.8 | peg.3754 | -
rxn02264: Hydroxymethylbilane hydro-lyase(cyclizing) | Hydroxymethylbilane <=> H2O + UroporphyrinogenIII | cytosol | 4.2.1.75 | peg.224 | -
rxn02288: Uroporphyrinogen-III carboxy-lyase | 4 H+ + UroporphyrinogenIII <=> 4 CO2 + CoproporphyrinogenIII | cytosol | 4.1.1.37 | peg.3043 | -
rxn02303: Coproporphyrinogen:oxygen oxidoreductase(decarboxylating) | O2 + 2 H+ + CoproporphyrinogenIII <=> 2 H2O + 2 CO2 + ProtoporphyrinogenIX | cytosol | 1.3.3.3 | peg.4305 | -
rxn04704: coproporphyrinogen-III:S-adenosyl-L-methionine | 2 S-Adenosyl-L-methionine + CoproporphyrinogenIII <=> 2 CO2 + 2 L-Methionine + ProtoporphyrinogenIX + 2 5'-Deoxyadenosine | cytosol | 1.3.99.22 | peg.2239 | -
rxn02287: S-Adenosyl-L-methionine:uroporphyrin-III C-methyltransferase | 2 S-Adenosyl-L-methionine + UroporphyrinogenIII <=> 2 S-Adenosyl-homocysteine + 2 H+ + Precorrin 2 | cytosol | 2.1.1.107 | (peg.3398) or (peg.2147) | -
rxn03384: Uroporphyrinogen I carboxy-lyase | 4 H+ + UroporphyrinogenI <=> 4 CO2 + CoproporphyrinogenI | cytosol | 4.1.1.37 | peg.3043 | -